One subsystem of lane122s000538_bin.1.p (franciscozorrilla/soil_auxo), a genome-scale metabolic model of an organism or community that the file does not name: 17 reactions and 13 genes.
The model file names no subsystems; reactions are grouped by the subsystem or pathway that their identifiers have in BiGG, VMH, KEGG or MetaCyc, so a group may be only a fragment of its pathway.

1. Aldehyde dehydrogenase  propanal  NAD
   H2O + NAD+ + Propanal → 2 H+ + NADH + Propionate (n-C3:0)  (cytosol)
   Genes: NODE_9_length_282173_cov_124_103557_128

2. Aldehyde dehydrogenase  aminoacetaldehyde  NAD
   Aminoacetaldehyde C2H5NO + H2O + NAD+ → Glycine + 2 H+ + NADH  (cytosol)
   Genes: NODE_9_length_282173_cov_124_103557_128

3. Aldehyde dehydrogenase  methylmalonate semialdehyde  NAD
   H2O + S Methylmalonate semialdehyde + NAD+ → 2 H+ + Methylmalonate + NADH  (cytosol)
   Genes: NODE_9_length_282173_cov_124_103557_128

4. Aldehyde dehydrogenase  hexanal  NAD, EC 1.2.1.3, 1.2.1.36, 1.2.1.48, 1.2.1.5
   H2O + Hexanal + NAD+ → 2 H+ + Hexanoate (n-C6:0) + NADH  (cytosol)
   Genes: NODE_9_length_282173_cov_124_103557_128

5. Arabinose reductase, EC 1.1.1.2, 1.1.1.21
   L-Arabinose + H+ + NADPH ⇌ L Arabinitol + NADP+  (cytosol)
   Genes: NODE_1_length_584898_cov_168_037218_160

6. Beta glucosidase  cellobiose, EC 3.2.1.21, 3.2.1.74
   Cellobiose + H2O → 2 D-Glucose  (extracellular space)
   Genes: NODE_3_length_501519_cov_136_749281_460

7. Beta glucosidase  methyl alpha D glucoside, EC 3.2.1.21
   H2O + Alpha Methyl D glucoside → D-Glucose + Methanol  (extracellular space)
   Genes: NODE_3_length_501519_cov_136_749281_460

8. Beta glucosidase, EC 3.2.1.21
   H2O + Beta Methylglucoside → D-Glucose + Methanol  (extracellular space)
   Genes: NODE_3_length_501519_cov_136_749281_460

9. FORAMD, EC 3.5.1.49
   Formamide + H2O → Formate + Ammonium  (cytosol)

10. Glyoxalate carboligase, EC 4.1.1.47
   2 Glyoxylate + H+ → 2 Hydroxy 3 oxopropanoate + CO2  (cytosol)
   Genes: NODE_12_length_171474_cov_110_770416_57

11. 2 hydroxy 3 oxopropionate reductase  NAD, EC 1.1.1.60
   (R)-Glycerate + NAD+ ⇌ 2 Hydroxy 3 oxopropanoate + H+ + NADH  (cytosol)
   Genes: NODE_3_length_501519_cov_136_749281_129

12. Gluconokinase, EC 2.7.1.12
   ATP + D Gluconate ⇌ 6-Phospho-D-gluconate + ADP + H+  (cytosol)
   Genes: NODE_12_length_171474_cov_110_770416_159

13. Inositol catabolic reactions  lumped
   2-Inosose + ATP → ADP + Dihydroxyacetone phosphate + 2 H+ + Malonate semialdehyde  (cytosol)

14. Methyl cis aconitase
   2-Methylcitrate ⇌ Methylisocitrate  (cytosol)
   Genes: NODE_12_length_171474_cov_110_770416_99

15. Maltodextrin glucosidase  dextrin
   Dextrin + 2 H2O → 2 D-Glucose  (cytosol)
   Genes: NODE_3_length_501519_cov_136_749281_158

16. Salicin 6 phosphate glucohydrolase, EC 3.2.1.86
   H2O + Salicin 6-phosphate → 2 Hydroxymethyl phenol + D-Glucose 6-phosphate  (cytosol)
   Genes: NODE_1_length_584898_cov_168_037218_267 or NODE_4_length_420263_cov_110_435583_182

17. Succinate dehydrogenase
   FADH2 [cytosol] + 2 H+ [extracellular space] + Menaquinone 7 [cytosol] → FAD [cytosol] + 2 H+ [cytosol] + Menaquinol 7 [cytosol]
   Genes: NODE_6_length_367413_cov_147_027620_374 and NODE_6_length_367413_cov_147_027620_375 and NODE_6_length_367413_cov_147_027620_376

Genes: NODE_9_length_282173_cov_124_103557_128, NODE_1_length_584898_cov_168_037218_160, NODE_3_length_501519_cov_136_749281_460, NODE_12_length_171474_cov_110_770416_57, NODE_12_length_171474_cov_110_770416_159, NODE_3_length_501519_cov_136_749281_129, NODE_12_length_171474_cov_110_770416_99, NODE_3_length_501519_cov_136_749281_158, NODE_1_length_584898_cov_168_037218_267, NODE_4_length_420263_cov_110_435583_182, NODE_6_length_367413_cov_147_027620_374, NODE_6_length_367413_cov_147_027620_375, NODE_6_length_367413_cov_147_027620_376

Subsystem: Carbohydrates and related molecules